MegaModel for ASV00177;seqs=186095;samples=840 from 1 members (ModelSEED/MicrobiomeNotebooks): Nucleotide interconversion
Organism: an organism or community that the file does not name
8 reactions and 6 genes.
The model file names no subsystems; reactions are grouped by the subsystem or pathway that their identifiers have in BiGG, VMH, KEGG or MetaCyc, so a group may be only a fragment of its pathway.

reaction | equation | compartment | EC | gene rule | PMID
23PDE2: 2,3-Cyclic UMP 3-nucleotidohydrolase | 2,3-cyclic UMP(1-) + H2O -> 3-UMP(2-) + H+ | cytosol | 3.1.4.16 | ADH68_RS08755 | -
23PDE4: 2,3-Cyclic CMP 3-nucleotidohydrolase | 2,3-Cyclic CMP + H2O -> 3-cmp + H+ | cytosol | 3.1.4.16 | ADH68_RS08755 | -
23PDE7: 2,3-Cyclic AMP 3-nucleotidohydrolase | 2,3-Cyclic AMP + H2O -> 3-AMP(2-) + H+ | cytosol | 3.1.4.16 | ADH68_RS08755 | -
23PDE9: 2,3-Cyclic GMP 3-nucleotidohydrolase | 2,3-Cyclic GMP + H2O -> 3-GMP + H+ | cytosol | 3.1.4.16 | ADH68_RS08755 | -
CYTDK3: ITPcytidine 5-phosphotransferase | ITP(3-) + Cytidine -> IDP(3-) + CMP + H+ | cytosol | 2.7.4.14 | ADH68_RS13760 or ADH68_RS07915 | -
CYTDK4: UTPcytidine 5-phosphotransferase | Cytidine + UTP -> UDP + CMP + H+ | cytosol | 2.7.1.48 | ADH68_RS04405 or ADH68_RS02530 | -
URIDK1: uridylate kinase (UMP) | ATP + UMP -> ADP + UDP | cytosol | 2.7.4.22 | - | -
r0345: ATP:AMP Phosphotransferase Ec:2.7.4.11 | ATP + dAMP(2-) <-> ADP + dADP | cytosol | 2.7.4.11 | ADH68_RS10050 | -

Genes: ADH68_RS08755, ADH68_RS13760, ADH68_RS07915, ADH68_RS04405, ADH68_RS02530, ADH68_RS10050